Pathway: Biosynthesis of cofactors - Mycobacterium lacus (part 2 of 2)
KEGG pathway mlj01240
Organism: Mycobacterium lacus (Prokaryotes > Bacteria > Actinomycetota > Mycobacterium)
Projected from a reference pathway through KEGG orthologs, so not all of it need apply to this organism.
Only part of this genome's gene assignments is listed here.

[Menaquinone biosynthesis, chorismate (+ polyprenyl-PP) => menaquinol (module M00116, partly present)]
(6) 2-Succinylbenzoyl-CoA => 1,4-Dihydroxy-2-naphthoyl-CoA. 2-Succinylbenzoyl-CoA <=> 1,4-Dihydroxy-2-naphthoyl-CoA + H2O (R07263, EC 4.1.3.36). Catalysed by naphthoate synthase: menB (MLAC_36040).
(7) 1,4-Dihydroxy-2-naphthoyl-CoA => 1,4-Dihydroxy-2-naphthoate. 1,4-Dihydroxy-2-naphthoyl-CoA + H2O <=> 1,4-Dihydroxy-2-naphthoate + CoA (R07262, EC 3.1.2.28). Catalysed by 1,4-dihydroxy-2-naphthoyl-CoA hydrolase: MLAC_17870.
(8) 1,4-Dihydroxy-2-naphthoate + all-trans-Polyprenyl diphosphate => Demethylmenaquinol. all-trans-Polyprenyl diphosphate + 1,4-Dihydroxy-2-naphthoate <=> Demethylmenaquinol + Diphosphate + CO2 (R10757, EC 2.5.1.74). Catalysed by 1,4-dihydroxy-2-naphthoate polyprenyltransferase: menA (MLAC_36190), MLAC_36870.
(9) Demethylmenaquinol => Menaquinol. Demethylmenaquinol + S-Adenosyl-L-methionine <=> Menaquinol + S-Adenosyl-L-homocysteine (R09736, EC 2.1.1.163). Catalysed by demethylmenaquinone methyltransferase / 2-methoxy-6-polyprenyl-1,4-benzoquinol methylase: menG (MLAC_35950).

[Tetrahydrofolate biosynthesis, mediated by ribA and trpF, GTP => THF (module M00840, partly present)]
(1) GTP => 2,5-Diamino-6-(5-phospho-D-ribosylamino)pyrimidin-4(3H)-one. Reaction R00425 (ribBA, ribA1), as in step 1 of module M00125.
(2) 2,5-Diamino-6-(5-phospho-D-ribosylamino)pyrimidin-4(3H)-one => Dihydroneopterin phosphate. Reaction R11072.
(3) Dihydroneopterin phosphate => 7,8-Dihydroneopterin. Reaction R04621.
(4) 7,8-Dihydroneopterin => 6-(Hydroxymethyl)-7,8-dihydropterin. 7,8-Dihydroneopterin <=> Glycolaldehyde + 6-(Hydroxymethyl)-7,8-dihydropterin (R03504, EC 4.1.2.25). Catalysed by 7,8-dihydroneopterin aldolase/epimerase/oxygenase: folB (MLAC_46830).
(5) 6-(Hydroxymethyl)-7,8-dihydropterin => 6-Hydroxymethyl-7,8-dihydropterin diphosphate. ATP + 6-(Hydroxymethyl)-7,8-dihydropterin <=> AMP + 6-Hydroxymethyl-7,8-dihydropterin diphosphate (R03503, EC 2.7.6.3). Catalysed by 2-amino-4-hydroxy-6-hydroxymethyldihydropteridine diphosphokinase: folK (MLAC_46840).
(6) From the product of step 4: 6-(Hydroxymethyl)-7,8-dihydropterin => Dihydropteroate. 6-(Hydroxymethyl)-7,8-dihydropterin + 4-Aminobenzoate <=> Dihydropteroate + H2O (R03066, EC 2.5.1.15). Catalysed by dihydropteroate synthase: folP2 (MLAC_08360), folP1 (MLAC_46820).
(7) From the product of step 5: 6-Hydroxymethyl-7,8-dihydropterin diphosphate => Dihydropteroate. 6-Hydroxymethyl-7,8-dihydropterin diphosphate + 4-Aminobenzoate <=> Diphosphate + Dihydropteroate (R03067, EC 2.5.1.15). Catalysed by dihydropteroate synthase: folP2, folP1.
(8) Dihydropteroate => Dihydrofolate. ATP + Dihydropteroate + L-Glutamate <=> ADP + Orthophosphate + Dihydrofolate (R02237, EC 6.3.2.12, 6.3.2.17). Catalysed by dihydrofolate synthase / folylpolyglutamate synthase: folC (MLAC_25300).
(9) Dihydrofolate <=> Tetrahydrofolate. Tetrahydrofolate + NAD+ <=> Dihydrofolate + NADH + H+ (R00936, EC 1.5.1.3). Catalysed by dihydrofolate reductase: folA (MLAC_26890). Alternatively: Tetrahydrofolate + NADP+ <=> Dihydrofolate + NADPH + H+ (R00939, EC 1.5.1.3). Catalysed by dihydrofolate reductase: folA.

[De novo pyrimidine biosynthesis, glutamine (+ PRPP) => UMP (module M00051, partly present)]
(1) L-Glutamine => Carbamoyl phosphate. 2 ATP + L-Glutamine + HCO3- + H2O <=> 2 ADP + Orthophosphate + L-Glutamate + Carbamoyl phosphate (R00575, EC 6.3.5.5). Catalysed by carbamoyl-phosphate synthase large subunit: carB (MLAC_12500); carbamoyl-phosphate synthase small subunit: carA (MLAC_12490).
(2) Carbamoyl phosphate => N-Carbamoyl-L-aspartate. Carbamoyl phosphate + L-Aspartate <=> Orthophosphate + N-Carbamoyl-L-aspartate (R01397, EC 2.1.3.2). Catalysed by aspartate carbamoyltransferase catalytic subunit: pyrB (MLAC_12460).
(3) N-Carbamoyl-L-aspartate => (S)-Dihydroorotate. (S)-Dihydroorotate + H2O <=> N-Carbamoyl-L-aspartate (R01993, EC 3.5.2.3). Catalysed by dihydroorotase: pyrC (MLAC_12470).
(4) (S)-Dihydroorotate => Orotate. (S)-Dihydroorotate + Quinone <=> Orotate + Hydroquinone (R01868, EC 1.3.5.2). Catalysed by dihydroorotate dehydrogenase: pyrD (MLAC_21420).
(5) Orotate + 5-Phospho-alpha-D-ribose 1-diphosphate => Orotidine 5'-phosphate. Orotidine 5'-phosphate + Diphosphate <=> Orotate + 5-Phospho-alpha-D-ribose 1-diphosphate (R01870, EC 2.4.2.10). Catalysed by orotate phosphoribosyltransferase: pyrE (MLAC_38110).
(6) Orotidine 5'-phosphate => UMP. Orotidine 5'-phosphate <=> UMP + CO2 (R00965, EC 4.1.1.23). Catalysed by orotidine-5'-phosphate decarboxylase: pyrF (MLAC_12510).

[Thiamine biosynthesis, prokaryotes, AIR (+ DXP/glycine) => TMP/TPP (module M00895, partly present)]
(1) Sulfur-carrier protein => Adenylyl-[sulfur-carrier protein]. Reaction R07459.
(2) Adenylyl-[sulfur-carrier protein] => Thiocarboxy-[sulfur-carrier protein]. Reaction R07461.
(3) New starting compound: Glycine => Iminoglycine. Glycine + Oxygen <=> Iminoglycine + Hydrogen peroxide (R07463, EC 1.4.3.19). Catalysed by glycine oxidase: thiO (MLAC_37600).
(4) 1-Deoxy-D-xylulose 5-phosphate + Iminoglycine + Thiocarboxy-[sulfur-carrier protein] => 2-[(2R,5Z)-2-Carboxy-4-methylthiazol-5(2H)-ylidene]ethyl phosphate. 1-Deoxy-D-xylulose 5-phosphate + Iminoglycine + Thiocarboxy-[sulfur-carrier protein] <=> 2-[(2R,5Z)-2-Carboxy-4-methylthiazol-5(2H)-ylidene]ethyl phosphate + Sulfur-carrier protein + 2 H2O (R10247, EC 2.8.1.10). Catalysed by thiazole synthase: thiG (MLAC_37580).
(5) 2-[(2R,5Z)-2-Carboxy-4-methylthiazol-5(2H)-ylidene]ethyl phosphate => 2-(2-Carboxy-4-methylthiazol-5-yl)ethyl phosphate. Reaction R09977.
(6) New starting compound: Aminoimidazole ribotide => 4-Amino-2-methyl-5-(phosphooxymethyl)pyrimidine. Aminoimidazole ribotide + S-Adenosyl-L-methionine <=> 4-Amino-2-methyl-5-(phosphooxymethyl)pyrimidine + 5'-Deoxyadenosine + L-Methionine + Formate + CO (R03472, EC 4.1.99.17). Catalysed by phosphomethylpyrimidine synthase: thiC (MLAC_37430).
(7) 4-Amino-2-methyl-5-(phosphooxymethyl)pyrimidine => 4-Amino-5-hydroxymethyl-2-methylpyrimidine diphosphate. ATP + 4-Amino-2-methyl-5-(phosphooxymethyl)pyrimidine <=> ADP + 4-Amino-5-hydroxymethyl-2-methylpyrimidine diphosphate (R04509, EC 2.7.4.7). Catalysed by hydroxymethylpyrimidine/phosphomethylpyrimidine kinase: thiD (MLAC_37440).
(8) 4-Amino-5-hydroxymethyl-2-methylpyrimidine diphosphate + 2-(2-Carboxy-4-methylthiazol-5-yl)ethyl phosphate => Thiamin monophosphate. 4-Amino-5-hydroxymethyl-2-methylpyrimidine diphosphate + 2-(2-Carboxy-4-methylthiazol-5-yl)ethyl phosphate <=> Thiamin monophosphate + Diphosphate + CO2 (R10712, EC 2.5.1.3). Catalysed by thiamine-phosphate pyrophosphorylase: thiE (MLAC_37610).
(9) Thiamin monophosphate => Thiamin diphosphate. ATP + Thiamin monophosphate <=> ADP + Thiamin diphosphate (R00617, EC 2.7.4.16). Catalysed by thiamine-monophosphate kinase: thiL (MLAC_29100).

[Molybdenum cofactor biosynthesis, GTP => molybdenum cofactor (module M00880, partly present)]
(1) GTP => (8S)-3',8-Cyclo-7,8-dihydroguanosine 5'-triphosphate. GTP + S-Adenosyl-L-methionine + Reduced acceptor <=> (8S)-3',8-Cyclo-7,8-dihydroguanosine 5'-triphosphate + 5'-Deoxyadenosine + L-Methionine + Acceptor (R09394, EC 4.1.99.22). Catalysed by GTP 3',8-cyclase: moaA2 (MLAC_03580).
(2) (8S)-3',8-Cyclo-7,8-dihydroguanosine 5'-triphosphate => Precursor Z. (8S)-3',8-Cyclo-7,8-dihydroguanosine 5'-triphosphate + H2O <=> Precursor Z + Diphosphate (R11372, EC 4.6.1.17). Catalysed by cyclic pyranopterin monophosphate synthase: moaC2 (MLAC_03530).
(3) Precursor Z => Molybdopterin. Precursor Z + 2 Thiocarboxy-[sulfur-carrier protein] <=> Molybdopterin + 2 Sulfur-carrier protein (R09395, EC 2.8.1.12). Catalysed by molybdopterin synthase catalytic subunit: moaE2 (MLAC_03550).
(4) Molybdopterin => Adenylated molybdopterin. Reaction R09726.
(5) Adenylated molybdopterin => Molybdoenzyme molybdenum cofactor. Adenylated molybdopterin + Molybdate <=> Molybdoenzyme molybdenum cofactor + AMP + H2O (R09735, EC 2.10.1.1). Catalysed by molybdopterin molybdotransferase: moeA1 (MLAC_31700), moeA2 (MLAC_37270).

[C1-unit interconversion, prokaryotes (module M00140, partly present)]
(1) Tetrahydrofolate => 5,10-Methylenetetrahydrofolate. 5,10-Methylenetetrahydrofolate + Glycine + H2O <=> Tetrahydrofolate + L-Serine (R00945, EC 2.1.2.1). Catalysed by glycine hydroxymethyltransferase: glyA1 (MLAC_06550), glyA2 (MLAC_41660).
(2) 5,10-Methylenetetrahydrofolate <=> 5,10-Methenyltetrahydrofolate. 5,10-Methylenetetrahydrofolate + NADP+ <=> 5,10-Methenyltetrahydrofolate + NADPH (R01220, EC 1.5.1.5). Catalysed by methylenetetrahydrofolate dehydrogenase (NADP+) / methenyltetrahydrofolate cyclohydrolase: folD (MLAC_33190).
(3) 5,10-Methenyltetrahydrofolate <=> 10-Formyltetrahydrofolate. 5,10-Methenyltetrahydrofolate + H2O <=> 10-Formyltetrahydrofolate + H+ (R01655, EC 3.5.4.9). Catalysed by methylenetetrahydrofolate dehydrogenase (NADP+) / methenyltetrahydrofolate cyclohydrolase: folD.
(4) 10-Formyltetrahydrofolate => Tetrahydrofolate. Reaction R00943.

[Further reactions]
Cobalt-sirohydrochlorin => Cobalt-factor III. Cobalt-sirohydrochlorin + S-Adenosyl-L-methionine <=> Cobalt-factor III + S-Adenosyl-L-homocysteine (R05808, EC 2.1.1.151). Catalysed by precorrin-2 C20-methyltransferase / precorrin-3B C17-methyltransferase: cobIJ.
Cobalt-precorrin 4 => Cobalt-precorrin 5A. Cobalt-precorrin 4 + S-Adenosyl-L-methionine <=> Cobalt-precorrin 5A + S-Adenosyl-L-homocysteine (R05810, EC 2.1.1.271). Catalysed by precorrin-4/cobalt-precorrin-4 C11-methyltransferase: cobM.
Cobalt-precorrin 6 => Cobalt-dihydro-precorrin 6. Cobalt-precorrin 6 + NADH + H+ <=> Cobalt-dihydro-precorrin 6 + NAD+ (R05812, EC 1.3.1.106). Catalysed by precorrin-6A/cobalt-precorrin-6A reductase: cobK.
Cobalt-dihydro-precorrin 6 => Cobalt-precorrin 7. Cobalt-dihydro-precorrin 6 + S-Adenosyl-L-methionine <=> Cobalt-precorrin 7 + S-Adenosyl-L-homocysteine + CO2 (R07774, EC 2.1.1.196). Catalysed by precorrin-6B C5,15-methyltransferase / cobalt-precorrin-6B C5,C15-methyltransferase: cobL.
Cobalt-precorrin 7 => Cobalt-precorrin 8. Cobalt-precorrin 7 + S-Adenosyl-L-methionine <=> Cobalt-precorrin 8 + S-Adenosyl-L-homocysteine (R07775, EC 2.1.1.289). Catalysed by precorrin-6B C5,15-methyltransferase / cobalt-precorrin-6B C5,C15-methyltransferase: cobL.
Cobalt-precorrin 8 <=> Cobyrinate (R05814, EC 5.4.99.60). Catalysed by precorrin-8X/cobalt-precorrin-8 methylmutase: cobH.
Cobyrinate => Cob(II)yrinate a,c diamide. Cobyrinate + 2 L-Glutamine + 2 ATP + 2 H2O <=> Cob(II)yrinate a,c diamide + 2 L-Glutamate + 2 ADP + 2 Orthophosphate (R05815, EC 6.3.5.11). Catalysed by cobyrinic acid a,c-diamide synthase: cobB_3.
3-Ketoglutaryl-[acp] methyl ester => 3-Hydroxyglutaryl-[acp] methyl ester. 3-Ketoglutaryl-[acp] methyl ester + NADPH + H+ <=> 3-Hydroxyglutaryl-[acp] methyl ester + NADP+ (R10116, EC 1.1.1.100). Catalysed by 3-oxoacyl-[acyl-carrier protein] reductase: fabG2 (MLAC_10150), fabG4 (MLAC_39450), MLAC_47450.
3-Ketopimeloyl-[acp] methyl ester => 3-Hydroxypimeloyl-[acp] methyl ester. 3-Ketopimeloyl-[acp] methyl ester + NADPH + H+ <=> 3-Hydroxypimeloyl-[acp] methyl ester + NADP+ (R10120, EC 1.1.1.100). Catalysed by 3-oxoacyl-[acyl-carrier protein] reductase: fabG2, fabG4, MLAC_47450.
Chorismate <=> 4-Hydroxybenzoate. 4-Hydroxybenzoate + Pyruvate <=> Chorismate (R01302, EC 4.1.3.40). Catalysed by chorismate lyase: MLAC_20260, MLAC_28880.
4-Hydroxy-3-polyprenylbenzoate => 2-Polyprenylphenol. 2-Polyprenylphenol + CO2 <=> 4-Hydroxy-3-polyprenylbenzoate (R04985, EC 4.1.1.98). Catalysed by flavin prenyltransferase: MLAC_05420.
2-Methoxy-6-all-trans-polyprenyl-1,4-benzoquinol => 5-Methoxy-2-methyl-3-(all-trans-polyprenyl)benzene-1,4-diol. S-Adenosyl-L-methionine + 2-Methoxy-6-all-trans-polyprenyl-1,4-benzoquinol <=> S-Adenosyl-L-homocysteine + 5-Methoxy-2-methyl-3-(all-trans-polyprenyl)benzene-1,4-diol (R09737, EC 2.1.1.201). Catalysed by demethylmenaquinone methyltransferase / 2-methoxy-6-polyprenyl-1,4-benzoquinol methylase: menG.
D-Fructose 6-phosphate => D-Mannose 6-phosphate. D-Mannose 6-phosphate <=> D-Fructose 6-phosphate (R00772, EC 5.3.1.8). Catalysed by mannose-6-phosphate isomerase: manA (MLAC_04570).
D-Mannose 1-phosphate => GDP-mannose. GTP + D-Mannose 1-phosphate <=> Diphosphate + GDP-mannose (R00885, EC 2.7.7.13). Catalysed by mannose-1-phosphate guanylyltransferase: rmlA2 (MLAC_04460).
D-Glucose 1-phosphate => UDP-glucose. UTP + D-Glucose 1-phosphate <=> Diphosphate + UDP-glucose (R00289, EC 2.7.7.9). Catalysed by UTP--glucose-1-phosphate uridylyltransferase: galU (MLAC_31710).
UDP-glucose => UDP-glucuronate. UDP-glucose + H2O + 2 NAD+ <=> UDP-glucuronate + 2 NADH + 2 H+ (R00286, EC 1.1.1.22). Catalysed by UDPglucose 6-dehydrogenase: udgA (MLAC_38590).
2-Oxo-3-hydroxy-4-phosphobutanoate <=> O-Phospho-4-hydroxy-L-threonine. O-Phospho-4-hydroxy-L-threonine + 2-Oxoglutarate <=> 2-Oxo-3-hydroxy-4-phosphobutanoate + L-Glutamate (R05085, EC 2.6.1.52). Catalysed by phosphoserine aminotransferase: serC (MLAC_03760).
Pyridoxine phosphate => Pyridoxal phosphate. Pyridoxine phosphate + Oxygen <=> Hydrogen peroxide + Pyridoxal phosphate (R00278, EC 1.4.3.5). Catalysed by pyridoxamine 5'-phosphate oxidase: pdxH (MLAC_03810).
(2S)-2-Phospholactate => (2S)-Lactyl-2-diphospho-5'-guanosine. (2S)-2-Phospholactate + GTP <=> (2S)-Lactyl-2-diphospho-5'-guanosine + Diphosphate (R09397, EC 2.7.7.68). Catalysed by 2-phospho-L-lactate/phosphoenolpyruvate guanylyltransferase: cofC (MLAC_29160).
(2S)-Lactyl-2-diphospho-5'-guanosine + 7,8-Didemethyl-8-hydroxy-5-deazariboflavin => Coenzyme F420-0. 7,8-Didemethyl-8-hydroxy-5-deazariboflavin + (2S)-Lactyl-2-diphospho-5'-guanosine <=> Coenzyme F420-0 + GMP (R09398, EC 2.7.8.28). Catalysed by LPPG:FO 2-phospho-L-lactate transferase: cofD (MLAC_04500).
3-Aminopropanal => beta-Alanine. 3-Aminopropanal + NAD+ + H2O <=> beta-Alanine + NADH + H+ (R00904, EC 1.2.1.3). Catalysed by aldehyde dehydrogenase (NAD+): aldA (MLAC_00960), MLAC_07290, MLAC_08190, MLAC_39690, MLAC_40730.
8-Amino-7-(carboxyamino)nonanoate => Dethiobiotin. 8-Amino-7-(carboxyamino)nonanoate + ATP <=> Dethiobiotin + ADP + Orthophosphate (R12934, EC 6.3.3.3). Catalysed by dethiobiotin synthetase: bioD.
L-Glutamate => gamma-L-Glutamyl-L-cysteine. ATP + L-Glutamate + L-Cysteine <=> ADP + Orthophosphate + gamma-L-Glutamyl-L-cysteine (R00894, EC 6.3.2.2). Catalysed by glutamate---cysteine ligase: gshA (MLAC_45710).
D-Ribose 5-phosphate + D-Glyceraldehyde 3-phosphate + L-Glutamine => Pyridoxal phosphate. D-Ribose 5-phosphate + D-Glyceraldehyde 3-phosphate + L-Glutamine <=> Pyridoxal phosphate + L-Glutamate + 3 H2O + Orthophosphate (R10089, EC 4.3.3.6). Catalysed by pyridoxal 5'-phosphate synthase pdxS subunit: pdxS (MLAC_11220); pyridoxal 5'-phosphate synthase pdxT subunit: pdxT (MLAC_11240).
Chorismate => 4-Amino-4-deoxychorismate. Chorismate + L-Glutamine <=> 4-Amino-4-deoxychorismate + L-Glutamate (R01716, EC 2.6.1.85). Catalysed by para-aminobenzoate synthetase component II: trpG (MLAC_42620); para-aminobenzoate synthetase component I: pabB (MLAC_31550).
4-Amino-4-deoxychorismate => 4-Aminobenzoate. 4-Amino-4-deoxychorismate <=> 4-Aminobenzoate + Pyruvate (R05553, EC 4.1.3.38). Catalysed by 4-amino-4-deoxychorismate lyase: MLAC_01480.
Phylloquinone => Phylloquinol. Phylloquinone + NADH + H+ <=> Phylloquinol + NAD+ (R03816, EC 1.6.5.2). Catalysed by NAD(P)H dehydrogenase (quinone): wrbA (MLAC_29300).
Heme => Heme O. Heme + H2O + trans,trans-Farnesyl diphosphate <=> Heme O + Diphosphate (R07411, EC 2.5.1.141). Catalysed by heme o synthase: ctaB (MLAC_13170).
Heme O => Heme A. Heme O + H2O + 2 Acceptor <=> Heme A + 2 Reduced acceptor (R07412, EC 1.17.99.9). Catalysed by heme a synthase: MLAC_13210.
GTP => 7,8-Dihydroneopterin 3'-triphosphate. GTP + H2O <=> 7,8-Dihydroneopterin 3'-triphosphate + Formate (R00424, EC 3.5.4.16). Catalysed by GTP cyclohydrolase IA: folE (MLAC_46810).
7,8-Dihydroneopterin 3'-triphosphate => 6-Pyruvoyltetrahydropterin. 7,8-Dihydroneopterin 3'-triphosphate <=> 6-Pyruvoyltetrahydropterin + Triphosphate (R04286, EC 4.2.3.12). Catalysed by 6-pyruvoyltetrahydropterin/6-carboxytetrahydropterin synthase: MLAC_20020.
4-Methyl-5-(2-phosphooxyethyl)thiazole + 4-Amino-5-hydroxymethyl-2-methylpyrimidine diphosphate => Thiamin monophosphate. 4-Amino-5-hydroxymethyl-2-methylpyrimidine diphosphate + 4-Methyl-5-(2-phosphooxyethyl)thiazole <=> Diphosphate + Thiamin monophosphate (R03223, EC 2.5.1.3). Catalysed by thiamine-phosphate pyrophosphorylase: thiE.
Menaquinone => Menaquinol. Menaquinone + H+ + NADH <=> Menaquinol + NAD+ (R02964, EC 1.6.5.2). Catalysed by NAD(P)H dehydrogenase (quinone): wrbA.
NAD+ => NADP+. ATP + NAD+ <=> ADP + NADP+ (R00104, EC 2.7.1.23). Catalysed by NAD+ kinase: nadK (MLAC_15870).
6-Hydroxymethyl-7,8-dihydropterin diphosphate => N-[(7,8-Dihydropterin-6-yl)methyl]-4-(beta-D-ribofuranosyl)aniline 5'-phosphate. 6-Hydroxymethyl-7,8-dihydropterin diphosphate + 4-(beta-D-Ribofuranosyl)aniline 5'-phosphate <=> N-[(7,8-Dihydropterin-6-yl)methyl]-4-(beta-D-ribofuranosyl)aniline 5'-phosphate + Diphosphate (R10339, EC 2.5.1.105). Catalysed by 7,8-dihydropterin-6-yl-methyl-4-(beta-D-ribofuranosyl)aminobenzene 5'-phosphate synthase: MLAC_18720.
Dihydrofolate <=> Folate. Dihydrofolate + NAD+ <=> Folate + NADH + H+ (R02235, EC 1.5.1.3). Catalysed by dihydrofolate reductase: folA.
Folate => Tetrahydrofolate. Tetrahydrofolate + 2 NAD+ <=> Folate + 2 NADH + 2 H+ (R00937, EC 1.5.1.3). Catalysed by dihydrofolate reductase: folA.
Tetrahydrofolate <=> THF-L-glutamate. ATP + Tetrahydrofolate + L-Glutamate <=> ADP + Orthophosphate + THF-L-glutamate (R00942, EC 6.3.2.17). Catalysed by dihydrofolate synthase / folylpolyglutamate synthase: folC.
Folate => Tetrahydrofolate. Tetrahydrofolate + 2 NADP+ <=> Folate + 2 NADPH + 2 H+ (R00940, EC 1.5.1.3). Catalysed by dihydrofolate reductase: folA.
Dihydrofolate <=> Folate. Dihydrofolate + NADP+ <=> Folate + NADPH + H+ (R02236, EC 1.5.1.3). Catalysed by dihydrofolate reductase: folA.
4-Amino-5-hydroxymethyl-2-methylpyrimidine => 4-Amino-2-methyl-5-(phosphooxymethyl)pyrimidine. ATP + 4-Amino-5-hydroxymethyl-2-methylpyrimidine <=> ADP + 4-Amino-2-methyl-5-(phosphooxymethyl)pyrimidine (R03471, EC 2.7.1.49). Catalysed by hydroxymethylpyrimidine/phosphomethylpyrimidine kinase: thiD.
Enzyme N6-(dihydrolipoyl)lysine <=> Enzyme N6-(lipoyl)lysine. Enzyme N6-(dihydrolipoyl)lysine + NAD+ <=> Enzyme N6-(lipoyl)lysine + NADH + H+ (R07618, EC 1.8.1.4). Catalysed by dihydrolipoyl dehydrogenase: lpdC (MLAC_36950).
L-Methionine => S-Adenosyl-L-methionine. Orthophosphate + Diphosphate + S-Adenosyl-L-methionine <=> ATP + L-Methionine + H2O (R00177, EC 2.5.1.6). Catalysed by S-adenosylmethionine synthetase: metK (MLAC_12570).
Nicotinamide => Nicotinate. Nicotinamide + H2O <=> Nicotinate + Ammonia (R01268, EC 3.5.1.19). Catalysed by nicotinamidase/pyrazinamidase: pncA (MLAC_20180).
Nicotinate => Nicotinate D-ribonucleotide. Nicotinate D-ribonucleotide + Diphosphate + ADP + Orthophosphate <=> Nicotinate + 5-Phospho-alpha-D-ribose 1-diphosphate + ATP + H2O + H+ (R01724, EC 6.3.4.21). Catalysed by nicotinate phosphoribosyltransferase: pncB1 (MLAC_09980).
Cob(I)alamin => Cobamide coenzyme. ATP + Cob(I)alamin <=> Triphosphate + Cobamide coenzyme (R01492, EC 2.5.1.17). Catalysed by cob(I)alamin adenosyltransferase: MLAC_09820; cob(I)alamin adenosyltransferase: cobO.
L-Cysteine => [Enzyme]-S-sulfanylcysteine. [Enzyme]-cysteine + L-Cysteine <=> [Enzyme]-S-sulfanylcysteine + L-Alanine (R07460, EC 2.8.1.7). Catalysed by cysteine desulfurase: MLAC_18890, iscS (MLAC_29580).
Reduced FMN => Dimethylbenzimidazole. Reduced FMN + Oxygen <=> Dimethylbenzimidazole + D-Erythrose 4-phosphate + H2O (R09083, EC 1.13.11.79). Catalysed by 5,6-dimethylbenzimidazole synthase: MLAC_38870.
7,8-Dihydrobiopterin => Tetrahydrobiopterin. Tetrahydrobiopterin + NADP+ <=> 7,8-Dihydrobiopterin + NADPH + H+ (R11765, EC 1.5.1.3). Catalysed by dihydrofolate reductase: folA.
THF-polyglutamate <=> THF-polyglutamate. ATP + THF-polyglutamate(n) + L-Glutamate <=> ADP + Orthophosphate + THF-polyglutamate(n+1) (R04241, EC 6.3.2.17). Catalysed by dihydrofolate synthase / folylpolyglutamate synthase: folC.

[Modules complete in this genome]
Adenine ribonucleotide biosynthesis, IMP => ADP,ATP (M00049)
Pyrimidine ribonucleotide biosynthesis, UMP => UDP/UTP,CDP/CTP (M00052)
NAD biosynthesis, aspartate => quinolinate => NAD (M00115)
Pantothenate biosynthesis, valine/L-aspartate => pantothenate (M00119)
Coenzyme A biosynthesis, pantothenate => CoA (M00120)
Cobalamin biosynthesis, cobyrinate a,c-diamide => cobalamin (M00122)
Biotin biosynthesis, pimeloyl-ACP/CoA => biotin (M00123)
Siroheme biosynthesis, glutamyl-tRNA => siroheme (M00846)
Lipoic acid biosynthesis, plants and bacteria, octanoyl-ACP => dihydrolipoyl-E2/H (M00881)
Heme biosynthesis, bacteria, glutamyl-tRNA => coproporphyrin III => heme (M00926)
Pyridoxal phosphate biosynthesis, R5P + glyceraldehyde-3P + glutamine => pyridoxal-P (M00916)
